One subsystem of Pseudomonas_aeruginosa_RSW1_SEED_model (liaochen1988/Source_code_for_Pseudomonas_Metabolomics_Paper), a genome-scale metabolic model of Pseudomonas aeruginosa: 7 reactions and 5 genes.
The model file names no subsystems; reactions are grouped by the subsystem or pathway that their identifiers have in BiGG, VMH, KEGG or MetaCyc, so a group may be only a fragment of its pathway.

- ATP + L-Lysine + UDP-N-acetylmuramoyl-L-alanyl-D-glutamate ⇌ ADP + Phosphate + H+ + UDP-N-acetylmuramoyl-L-alanyl-D-glutamyl-L-lysine in the cytosol_0. UDP N acetylmuramoyl L alanyl D glutamate L lysine gamma ligase ADP forming (EC 6.3.2.7), encoded by fig|287.6644.peg.6230.
- H2O + Bactoprenyl diphosphate → Phosphate + 2 H+ + Undecaprenylphosphate in the cytosol_0. Undecaprenyl-diphosphate phosphohydrolase (EC 3.6.1.27), encoded by fig|287.6644.peg.3663.
- Undecaprenylphosphate + UDPMurAc(oyl-L-Ala-D-gamma-Glu-L-Lys-D-Ala-D-Ala) ⇌ UMP + MurAc(oyl-L-Ala-D-gamma-Glu-L-Lys-D-Ala-D-Ala)-diphospho- undecaprenol in the cytosol_0. UDPMurAcoyl L Ala D gamma Glu L Lys D Ala D Ala undecaprenyl phosphate phospho N acetylmuramoyl pentapeptide transferase (EC 2.7.8.13), encoded by fig|287.6644.peg.5292.
- Undecaprenylphosphate + UDP-N-acetylmuramoyl-L-alanyl-D-glutamyl-6-carboxy-L-lysyl-D-alanyl- D-alanine ⇌ UMP + Undecaprenyl-diphospho-N-acetylmuramoyl-L-alanyl-D-glutamyl-meso-2-6-diaminopimeloyl-D-alanyl-D-alanine in the cytosol_0. UDP N acetylmuramoyl L alanyl gamma D glutamyl meso 2 6 diaminopimeloyl D alanyl D alanine undecaprenyl phosphate phospho N acetylmuramoyl pentapeptide transferase (EC 2.7.8.13), encoded by fig|287.6644.peg.5292.
- UDP-N-acetylglucosamine + Undecaprenyl-diphospho-N-acetylmuramoyl-L-alanyl-D-glutamyl-meso-2-6-diaminopimeloyl-D-alanyl-D-alanine ⇌ UDP + Undecaprenyl-diphospho-N-acetylmuramoyl--N-acetylglucosamine-L-ala-D-glu-meso-2-6-diaminopimeloyl-D-ala-D-ala in the cytosol_0. UDP N acetyl D glucosamine undecaprenyl diphospho N acetylmuramoyl L alanyl gamma D glutamyl meso 2 6 diaminopimeloyl D alanyl D alanine 4 beta N acetylglucosaminlytransferase (EC 2.4.1.227), encoded by fig|287.6644.peg.5289.
- UDP-N-acetylglucosamine + MurAc(oyl-L-Ala-D-gamma-Glu-L-Lys-D-Ala-D-Ala)-diphospho- undecaprenol ⇌ UDP + Undecaprenyl-diphospho-N-acetylmuramoyl-(N-acetylglucosamine)-L-alanyl-gamma-D-glutamyl-L-lysyl-D-alanyl-D-alanine in the cytosol_0. UDP N acetyl D glucosamine N acetyl alpha D muramyloyl L Ala gamma D Glu L Lys D Ala D Ala diphosphoundecaprenol 4 beta N acetylglucosaminlytransferase (EC 2.4.1.227), encoded by fig|287.6644.peg.5289.
- ATP + NH3 + Undecaprenyl-diphospho-N-acetylmuramoyl-(N-acetylglucosamine)-L-alanyl-gamma-D-glutamyl-L-lysyl-D-alanyl-D-alanine → ADP + Phosphate + H+ + Undecaprenyl-diphospho-N-acetylmuramoyl-(N-acetylglucosamine)-L-alanyl-D-isoglutaminyl-L-lysyl-D-alanyl-D-alanine in the cytosol_0. Undecaprenyl diphospho N acetylmuramoyl N acetylglucosamine L alanyl gamma D glutamyl L lysyl D alanyl D alanine ammonia ligase ADP forming (EC 6.3.5.-), encoded by fig|287.6644.peg.6062.

Subsystem: Peptidoglycan biosynthesis